A KEGG organism pathway
Organism: Haemophilus influenzae F3031 (nontypeable) (Prokaryotes > Bacteria > other Gammaproteobacteria > Haemophilus)
Genes are placed on KEGG's reference pathway by orthology. The organism may not use every step.

Reaction sequence 1
Step 1: Phosphoenolpyruvate + D-Erythrose 4-phosphate => 2-Dehydro-3-deoxy-D-arabino-heptonate 7-phosphate. Phosphoenolpyruvate + D-Erythrose 4-phosphate + H2O <=> 2-Dehydro-3-deoxy-D-arabino-heptonate 7-phosphate + Orthophosphate (R01826, EC 2.5.1.54). Catalysed by 3-deoxy-7-phosphoheptulonate synthase: HIBPF_08910.
Step 2: 2-Dehydro-3-deoxy-D-arabino-heptonate 7-phosphate => 3-Dehydroquinate. 2-Dehydro-3-deoxy-D-arabino-heptonate 7-phosphate <=> 3-Dehydroquinate + Orthophosphate (R03083, EC 4.2.3.4). Catalysed by 3-dehydroquinate synthase: HIBPF_20390.
Step 3: 3-Dehydroquinate <=> 3-Dehydroshikimate. 3-Dehydroquinate <=> 3-Dehydroshikimate + H2O (R03084, EC 4.2.1.10). Catalysed by 3-dehydroquinate dehydratase II: HIBPF_12780.
Step 4: 3-Dehydroshikimate <=> Shikimate. Shikimate + NADP+ <=> 3-Dehydroshikimate + NADPH + H+ (R02413, EC 1.1.1.25). Catalysed by shikimate dehydrogenase: HIBPF_16030, HIBPF_16240.
Step 5: Shikimate => Shikimate 3-phosphate. ATP + Shikimate <=> ADP + Shikimate 3-phosphate (R02412, EC 2.7.1.71). Catalysed by shikimate kinase: HIBPF_20380.
Step 6: Shikimate 3-phosphate <=> 5-O-(1-Carboxyvinyl)-3-phosphoshikimate. Phosphoenolpyruvate + Shikimate 3-phosphate <=> Orthophosphate + 5-O-(1-Carboxyvinyl)-3-phosphoshikimate (R03460, EC 2.5.1.19). Catalysed by 3-phosphoshikimate 1-carboxyvinyltransferase: HIBPF_09930.
Step 7: 5-O-(1-Carboxyvinyl)-3-phosphoshikimate => Chorismate. 5-O-(1-Carboxyvinyl)-3-phosphoshikimate <=> Chorismate + Orthophosphate (R01714, EC 4.2.3.5). Catalysed by chorismate synthase: HIBPF_20270.

Reaction sequence 2
Step 1: Chorismate => Anthranilate. Chorismate + Ammonia <=> Anthranilate + Pyruvate + H2O (R00985, EC 4.1.3.27). Catalysed by anthranilate synthase component I: HIBPF_07520; anthranilate synthase component II: HIBPF_07530. Alternatively: Chorismate + L-Glutamine <=> Anthranilate + Pyruvate + L-Glutamate (R00986, EC 4.1.3.27). Catalysed by anthranilate synthase component I: HIBPF_07520; anthranilate synthase component II: HIBPF_07530.
Step 2: Anthranilate <=> N-(5-Phospho-D-ribosyl)anthranilate. N-(5-Phospho-D-ribosyl)anthranilate + Diphosphate <=> Anthranilate + 5-Phospho-alpha-D-ribose 1-diphosphate (R01073, EC 2.4.2.18). Catalysed by anthranilate phosphoribosyltransferase: HIBPF_07550.
Step 3: N-(5-Phospho-D-ribosyl)anthranilate <=> 1-(2-Carboxyphenylamino)-1-deoxy-D-ribulose 5-phosphate (R03509, EC 5.3.1.24). Catalysed by indole-3-glycerol phosphate synthase / phosphoribosylanthranilate isomerase: HIBPF_07560.
Step 4: 1-(2-Carboxyphenylamino)-1-deoxy-D-ribulose 5-phosphate <=> Indoleglycerol phosphate. 1-(2-Carboxyphenylamino)-1-deoxy-D-ribulose 5-phosphate <=> Indoleglycerol phosphate + CO2 + H2O (R03508, EC 4.1.1.48). Catalysed by indole-3-glycerol phosphate synthase / phosphoribosylanthranilate isomerase: HIBPF_07560.
Step 5: Indoleglycerol phosphate <=> L-Tryptophan. L-Serine + Indoleglycerol phosphate <=> L-Tryptophan + D-Glyceraldehyde 3-phosphate + H2O (R02722, EC 4.2.1.20). Catalysed by tryptophan synthase alpha chain: HIBPF_07750; tryptophan synthase beta chain: HIBPF_07740.

Reaction sequence 3
Step 1: Chorismate <=> Prephenate (R01715, EC 5.4.99.5). Catalysed by chorismate mutase / prephenate dehydratase: HIBPF_11300; chorismate mutase / prephenate dehydrogenase: HIBPF_06890.
Step 2: Prephenate => Phenylpyruvate. Prephenate <=> Phenylpyruvate + H2O + CO2 (R01373, EC 4.2.1.51). Catalysed by chorismate mutase / prephenate dehydratase: HIBPF_11300.
Step 3: Phenylpyruvate <=> L-Phenylalanine. L-Phenylalanine + 2-Oxoglutarate <=> Phenylpyruvate + L-Glutamate (R00694, EC 2.6.1.1, 2.6.1.9). Catalysed by aspartate aminotransferase: HIBPF_10190; histidinol-phosphate aminotransferase: HIBPF_11050, HIBPF_18590.

Reaction sequence 4
Step 1: Chorismate <=> Prephenate. Reaction R01715 (HIBPF_11300, HIBPF_06890), as in step 1 of reaction sequence 3.
Step 2: Prephenate <=> 3-(4-Hydroxyphenyl)pyruvate. Prephenate + NAD+ <=> 3-(4-Hydroxyphenyl)pyruvate + CO2 + NADH + H+ (R01728, EC 1.3.1.12). Catalysed by chorismate mutase / prephenate dehydrogenase: HIBPF_06890.
Step 3: 3-(4-Hydroxyphenyl)pyruvate <=> L-Tyrosine. L-Tyrosine + 2-Oxoglutarate <=> 3-(4-Hydroxyphenyl)pyruvate + L-Glutamate (R00734, EC 2.6.1.1, 2.6.1.9). Catalysed by aspartate aminotransferase: HIBPF_10190; histidinol-phosphate aminotransferase: HIBPF_11050, HIBPF_18590.

Further reactions
L-Arogenate => L-Phenylalanine. L-Arogenate <=> L-Phenylalanine + H2O + CO2 (R00691, EC 4.2.1.51). Catalysed by chorismate mutase / prephenate dehydratase: HIBPF_11300.
Indoleglycerol phosphate <=> Indole. Indoleglycerol phosphate <=> Indole + D-Glyceraldehyde 3-phosphate (R02340, EC 4.2.1.20). Catalysed by tryptophan synthase alpha chain: HIBPF_07750; tryptophan synthase beta chain: HIBPF_07740.
Indole => L-Tryptophan. L-Serine + Indole <=> L-Tryptophan + H2O (R00674, EC 4.2.1.20). Catalysed by tryptophan synthase alpha chain: HIBPF_07750; tryptophan synthase beta chain: HIBPF_07740.

Name of this pathway: Phenylalanine, tyrosine and tryptophan biosynthesis - Haemophilus influenzae F3031 (nontypeable)
KEGG pathway hif00400
Class: Metabolism > Amino acid metabolism

Modules complete in this genome
Shikimate pathway, phosphoenolpyruvate + erythrose-4P => chorismate (M00022)
Tryptophan biosynthesis, chorismate => tryptophan (M00023)
